O-glycan degradation in Streptococcus sanguinis SK353
Subsystem of AGORA2 Streptococcus sanguinis SK353, a genome-scale metabolic model of Streptococcus sanguinis SK353, version 2.01. It holds 5 reactions and 4 genes.

reaction | equation | compartment | EC | gene rule | PMID
GD1b synthase | CMP-N-acetyl-beta-neuraminate(2-) + ganglioside GM1 <=> CMP + GD1b + H+ | cytosol | - | HMPREF9388_RS04550 or HMPREF9388_RS05430 | -
GD2 synthase | N-Acetyl-D-galactosaminyl-1,4-beta-N-acetylneuraminyl-2,3-alpha-D- galactosyl-1,4-beta-D-glucosylceramide + CMP-N-acetyl-beta-neuraminate(2-) <=> CMP + GD2 + H+ | cytosol | - | HMPREF9388_RS05430 or HMPREF9388_RS04550 | -
GQ1 synthase | CMP-N-acetyl-beta-neuraminate(2-) + GT1a <=> CMP + GQ1 + H+ | cytosol | - | HMPREF9388_RS04550 or HMPREF9388_RS05430 | -
GT1b synthase | CMP-N-acetyl-beta-neuraminate(2-) + N-acetylneuraminosyl-D-galactosyl-N-acetyl-D-galactosaminyl-(N-acetylneuraminosyl)-D-galactosyl-D-glucosylceramide dianion <=> CMP + GT1b + H+ | cytosol | - | HMPREF9388_RS05430 or HMPREF9388_RS04550 | -
Sialidase, Cytosol (Neu2) | GT1b + H2O => N-acetylneuraminate + GD1b | cytosol | - | HMPREF9388_RS04010 or HMPREF9388_RS07505 | -

Genes: HMPREF9388_RS04550, HMPREF9388_RS05430, HMPREF9388_RS04010, HMPREF9388_RS07505